A KEGG organism pathway
Organism: Aliivibrio wodanis (Prokaryotes > Bacteria > other Gammaproteobacteria > Aliivibrio) (part 1 of 2)
Derived from the reference map by orthology, which does not show that the pathway is active here.

Reaction sequence 1
Step 1: beta-D-Glucose 6-phosphate <=> D-Glucono-1,5-lactone 6-phosphate. beta-D-Glucose 6-phosphate + NADP+ <=> D-Glucono-1,5-lactone 6-phosphate + NADPH + H+ (R02736, EC 1.1.1.363, 1.1.1.49). Catalysed by glucose-6-phosphate 1-dehydrogenase: zwf (AWOD_II_0533). Alternatively: beta-D-Glucose 6-phosphate + NAD+ <=> D-Glucono-1,5-lactone 6-phosphate + NADH + H+ (R10907, EC 1.1.1.363). Catalysed by glucose-6-phosphate 1-dehydrogenase: zwf.
Step 2: D-Glucono-1,5-lactone 6-phosphate <=> 6-Phospho-D-gluconate. D-Glucono-1,5-lactone 6-phosphate + H2O <=> 6-Phospho-D-gluconate (R02035, EC 3.1.1.31). Catalysed by 6-phosphogluconolactonase: pgl (AWOD_II_0534).
Step 3: 6-Phospho-D-gluconate <=> D-Ribulose 5-phosphate. 6-Phospho-D-gluconate + NADP+ <=> D-Ribulose 5-phosphate + CO2 + NADPH + H+ (R01528, EC 1.1.1.44). Catalysed by 6-phosphogluconate dehydrogenase: gnd (AWOD_II_0535). Alternatively: 6-Phospho-D-gluconate + NAD+ <=> D-Ribulose 5-phosphate + CO2 + NADH + H+ (R10221, EC 1.1.1.343). Catalysed by 6-phosphogluconate dehydrogenase: gnd.
Step 4: D-Ribulose 5-phosphate <=> D-Xylulose 5-phosphate (R01529, EC 5.1.3.1). Catalysed by ribulose-phosphate 3-epimerase: rpe (AWOD_I_0312).
Step 5: From the product of step 3: D-Ribulose 5-phosphate <=> D-Ribose 5-phosphate. D-Ribose 5-phosphate <=> D-Ribulose 5-phosphate (R01056, EC 5.3.1.6). Catalysed by ribose 5-phosphate isomerase A: rpiA (AWOD_I_2186).
Step 6: D-Ribose 5-phosphate + D-Xylulose 5-phosphate <=> Sedoheptulose 7-phosphate + D-Glyceraldehyde 3-phosphate. Sedoheptulose 7-phosphate + D-Glyceraldehyde 3-phosphate <=> D-Ribose 5-phosphate + D-Xylulose 5-phosphate (R01641, EC 2.2.1.1). Catalysed by transketolase: tktA (AWOD_II_0484), tktA (AWOD_I_2244).
Step 7: Sedoheptulose 7-phosphate + D-Glyceraldehyde 3-phosphate <=> D-Erythrose 4-phosphate + D-Fructose 6-phosphate (R08575, EC 2.2.1.2). Catalysed by transaldolase: talB (AWOD_II_0485).
Step 8: D-Erythrose 4-phosphate + D-Xylulose 5-phosphate <=> D-Fructose 6-phosphate + D-Glyceraldehyde 3-phosphate. D-Fructose 6-phosphate + D-Glyceraldehyde 3-phosphate <=> D-Erythrose 4-phosphate + D-Xylulose 5-phosphate (R01067, EC 2.2.1.1). Catalysed by transketolase: tktA.
Step 9: D-Fructose 6-phosphate <=> alpha-D-Glucose 6-phosphate. alpha-D-Glucose 6-phosphate <=> D-Fructose 6-phosphate (R13199, EC 5.3.1.9). Catalysed by glucose-6-phosphate isomerase: pgi (AWOD_I_2376).
Step 10: alpha-D-Glucose 6-phosphate <=> beta-D-Glucose 6-phosphate (R02739, EC 5.1.3.15, 5.3.1.9). Catalysed by glucose-6-phosphate 1-epimerase: yeaD (AWOD_I_0894); glucose-6-phosphate isomerase: pgi.

Reaction sequence 2
Step 1: L-Aspartate <=> 4-Phospho-L-aspartate. ATP + L-Aspartate <=> ADP + 4-Phospho-L-aspartate (R00480, EC 2.7.2.4). Catalysed by aspartate kinase: AWOD_II_1285, lysC (AWOD_I_0514), lysC (AWOD_I_2335); bifunctional aspartokinase / homoserine dehydrogenase 1: thrA (AWOD_I_2198); bifunctional aspartokinase / homoserine dehydrogenase 2: metL (AWOD_I_0336).
Step 2: 4-Phospho-L-aspartate <=> L-Aspartate 4-semialdehyde. L-Aspartate 4-semialdehyde + Orthophosphate + NADP+ <=> 4-Phospho-L-aspartate + NADPH + H+ (R02291, EC 1.2.1.11). Catalysed by aspartate-semialdehyde dehydrogenase: AWOD_I_1767, asd (AWOD_I_1816).
Step 3: L-Aspartate 4-semialdehyde <=> L-2,4-Diaminobutanoate. L-Glutamate + L-Aspartate 4-semialdehyde <=> 2-Oxoglutarate + L-2,4-Diaminobutanoate (R06977, EC 2.6.1.76). Catalysed by diaminobutyrate-2-oxoglutarate transaminase: ectB (AWOD_II_1283), AWOD_I_1746.
Step 4: L-2,4-Diaminobutanoate <=> N(gamma)-Acetyldiaminobutyrate. L-2,4-Diaminobutanoate + Acetyl-CoA <=> N(gamma)-Acetyldiaminobutyrate + CoA (R06978, EC 2.3.1.178). Catalysed by L-2,4-diaminobutyric acid acetyltransferase: ectA (AWOD_II_1282).
Step 5: N(gamma)-Acetyldiaminobutyrate <=> Ectoine. N(gamma)-Acetyldiaminobutyrate <=> H2O + Ectoine (R06979, EC 4.2.1.108). Catalysed by L-ectoine synthase: ectC (AWOD_II_1284).

Reaction sequence 3
Step 1: Sulfate <=> Adenylyl sulfate. ATP + Sulfate <=> Diphosphate + Adenylyl sulfate (R00529, EC 2.7.7.4). Catalysed by sulfate adenylyltransferase subunit 1: cysN (AWOD_I_0226), cysN (AWOD_I_2351); sulfate adenylyltransferase subunit 2: cysD (AWOD_I_0223), cysD (AWOD_I_2352).
Step 2: Adenylyl sulfate <=> 3'-Phosphoadenylyl sulfate. ATP + Adenylyl sulfate <=> ADP + 3'-Phosphoadenylyl sulfate (R00509, EC 2.7.1.25). Catalysed by adenylylsulfate kinase: cysC (AWOD_I_0224), cysC (AWOD_I_2349).
Step 3: 3'-Phosphoadenylyl sulfate <=> Sulfite. Thioredoxin + 3'-Phosphoadenylyl sulfate <=> Thioredoxin disulfide + Sulfite + Adenosine 3',5'-bisphosphate (R02021, EC 1.8.4.8). Catalysed by phosphoadenosine phosphosulfate reductase: cysH (AWOD_I_2368).
Step 4: Sulfite <=> Hydrogen sulfide. Hydrogen sulfide + 3 NADP+ + 3 H2O <=> Sulfite + 3 NADPH + 3 H+ (R00858, EC 1.8.1.2). Catalysed by sulfite reductase (NADPH) flavoprotein alpha-component: cysJ (AWOD_I_2370); sulfite reductase (NADPH) hemoprotein beta-component: cysI (AWOD_I_2369).

Reaction sequence 4
Step 1: Nitrate => Nitrite. Nitrite + Acceptor + H2O <=> Nitrate + Reduced acceptor (R00798, EC 1.7.99.-). Catalysed by nitrate reductase (cytochrome): napA (AWOD_I_2023); nitrate reductase (cytochrome), electron transfer subunit: napB (AWOD_I_2022). Alternatively: 2 Ferrocytochrome + Nitrate <=> 2 Ferricytochrome + Nitrite + H2O (R03071, EC 1.9.6.1). Catalysed by nitrate reductase (cytochrome): napA.
Step 2: Nitrite <=> Ammonia. Ammonia + 3 NAD+ + 2 H2O <=> Nitrite + 3 NADH + 3 H+ (R00787, EC 1.7.1.15). Catalysed by nitrite reductase (NADH) large subunit: nirB (AWOD_I_0746); nitrite reductase (NADH) small subunit: nirD (AWOD_I_0745). Alternatively: Ammonia + 2 H2O + 6 Ferricytochrome c <=> Nitrite + 6 Ferrocytochrome c + 6 H+ (R05712, EC 1.7.2.2). Catalysed by nitrite reductase (cytochrome c-552): nrfA (AWOD_I_1645).

Reaction sequence 5
Step 1: Acetyl-CoA <=> Acetyl phosphate. Acetyl-CoA + Orthophosphate <=> CoA + Acetyl phosphate (R00230, EC 2.3.1.8). Catalysed by phosphate acetyltransferase: pta (AWOD_I_0802).
Step 2: Acetyl phosphate <=> Acetate. ATP + Acetate <=> ADP + Acetyl phosphate (R00315, EC 2.7.2.1). Catalysed by acetate kinase: ackA (AWOD_II_0894), ackA (AWOD_I_0803).

Reaction sequence 6
Step 1: Phosphoenolpyruvate + CO2 <=> Oxaloacetate. Orthophosphate + Oxaloacetate <=> H2O + Phosphoenolpyruvate + CO2 (R00345, EC 4.1.1.31). Catalysed by phosphoenolpyruvate carboxylase: ppc (AWOD_I_0292).
Step 2: Oxaloacetate <=> (S)-Malate. (S)-Malate + NAD+ <=> Oxaloacetate + NADH + H+ (R00342, EC 1.1.1.37). Catalysed by malate dehydrogenase: mdh (AWOD_I_2402).

Reaction sequence 7 (genes listed for only part of it)
Step 1: CO2 + D-Ribulose 1,5-bisphosphate <=> 3-Phospho-D-glycerate. Reaction R00024. No gene is listed for this step.
Step 2: 3-Phospho-D-glycerate <=> 3-Phospho-D-glyceroyl phosphate. ATP + 3-Phospho-D-glycerate <=> ADP + 3-Phospho-D-glyceroyl phosphate (R01512, EC 2.7.2.3). Catalysed by phosphoglycerate kinase: pgk (AWOD_I_2242).
Step 3: 3-Phospho-D-glyceroyl phosphate <=> D-Glyceraldehyde 3-phosphate. D-Glyceraldehyde 3-phosphate + Orthophosphate + NAD+ <=> 3-Phospho-D-glyceroyl phosphate + NADH + H+ (R01061, EC 1.2.1.12). Catalysed by glyceraldehyde 3-phosphate dehydrogenase (phosphorylating): gap (AWOD_I_0895).
Step 4: D-Glyceraldehyde 3-phosphate <=> Glycerone phosphate (R01015, EC 5.3.1.1). Catalysed by triosephosphate isomerase (TIM): tpiA (AWOD_I_2468).
Step 5: D-Glyceraldehyde 3-phosphate + Glycerone phosphate <=> D-Fructose 1,6-bisphosphate. D-Fructose 1,6-bisphosphate <=> Glycerone phosphate + D-Glyceraldehyde 3-phosphate (R01068, EC 4.1.2.13). Catalysed by fructose-bisphosphate aldolase, class II: fbaA (AWOD_I_2241).
Step 6: D-Fructose 1,6-bisphosphate <=> D-Fructose 6-phosphate. D-Fructose 1,6-bisphosphate + H2O <=> D-Fructose 6-phosphate + Orthophosphate (R00762, EC 3.1.3.11). Catalysed by fructose-1,6-bisphosphatase II: glpX (AWOD_I_2465); fructose-1,6-bisphosphatase I: fbp (AWOD_I_2414).
Step 7: D-Fructose 6-phosphate + D-Glyceraldehyde 3-phosphate <=> D-Erythrose 4-phosphate + D-Xylulose 5-phosphate. Reaction R01067 (tktA), as in step 8 of reaction sequence 1.
Step 8: D-Erythrose 4-phosphate + Glycerone phosphate <=> Sedoheptulose 1,7-bisphosphate. Sedoheptulose 1,7-bisphosphate <=> Glycerone phosphate + D-Erythrose 4-phosphate (R01829, EC 4.1.2.13). Catalysed by fructose-bisphosphate aldolase, class II: fbaA.
Step 9: From the product of step 7: D-Erythrose 4-phosphate + D-Fructose 6-phosphate <=> Sedoheptulose 7-phosphate + D-Glyceraldehyde 3-phosphate. Reaction R08575 (talB), as in step 7 of reaction sequence 1.
Step 10: From the product of step 8: Sedoheptulose 1,7-bisphosphate <=> Sedoheptulose 7-phosphate. Reaction R01845. No gene is listed for this step.
Step 11: Sedoheptulose 7-phosphate + D-Glyceraldehyde 3-phosphate <=> D-Ribose 5-phosphate + D-Xylulose 5-phosphate. Reaction R01641 (tktA), as in step 6 of reaction sequence 1.
Step 12: D-Ribose 5-phosphate <=> D-Ribulose 5-phosphate. Reaction R01056 (rpiA), as in step 5 of reaction sequence 1.
Step 13: From the product of step 11: D-Xylulose 5-phosphate <=> D-Ribulose 5-phosphate. Reaction R01529 (rpe), as in step 4 of reaction sequence 1.
Step 14: D-Ribulose 5-phosphate <=> D-Ribulose 1,5-bisphosphate. ATP + D-Ribulose 5-phosphate <=> ADP + D-Ribulose 1,5-bisphosphate (R01523, EC 2.7.1.19). Catalysed by phosphoribulokinase: cfxP (AWOD_I_2461).

Reaction sequence 8 (genes listed for only part of it)
Step 1: Acetyl-CoA <=> Pyruvate. Reaction R01196 or R10866. No gene is listed for this step.
Step 2: Pyruvate <=> Phosphoenolpyruvate. ATP + Pyruvate + H2O <=> AMP + Phosphoenolpyruvate + Orthophosphate (R00199, EC 2.7.9.2). Catalysed by pyruvate, water dikinase: AWOD_I_1424.
Step 3: Phosphoenolpyruvate <=> Oxaloacetate. Reaction R00345 (ppc), as in step 1 of reaction sequence 6.
Step 4: Oxaloacetate <=> (S)-Malate. Reaction R00342 (mdh), as in step 2 of reaction sequence 6.
Step 5: (S)-Malate <=> Fumarate. (S)-Malate <=> Fumarate + H2O (R01082, EC 4.2.1.2). Catalysed by fumarate hydratase, class I: AWOD_I_1168.
Step 6: Fumarate <=> Succinate. Quinone + Succinate <=> Hydroquinone + Fumarate (R02164, EC 1.3.5.1). Catalysed by succinate dehydrogenase flavoprotein subunit: sdhA (AWOD_I_0788); succinate dehydrogenase iron-sulfur subunit: sdhB (AWOD_I_0789); succinate dehydrogenase cytochrome b subunit: sdhC (AWOD_I_0786); succinate dehydrogenase membrane anchor subunit: sdhD (AWOD_I_0787); succinate dehydrogenase flavoprotein subunit: AWOD_I_0266; succinate dehydrogenase iron-sulfur subunit: frdB (AWOD_I_0265); succinate dehydrogenase subunit C: frdC (AWOD_I_0264); succinate dehydrogenase subunit D: frdD (AWOD_I_0263).
Step 7: Succinate <=> Succinyl-CoA. ATP + Succinate + CoA <=> ADP + Orthophosphate + Succinyl-CoA (R00405, EC 6.2.1.5). Catalysed by succinyl-CoA synthetase alpha subunit: sucD (AWOD_I_0793); succinyl-CoA synthetase beta subunit: sucC (AWOD_I_0792).
Step 8: Succinyl-CoA <=> 2-Oxoglutarate. Reaction R01197. No gene is listed for this step.
Step 9: 2-Oxoglutarate <=> Isocitrate. Isocitrate + NADP+ <=> 2-Oxoglutarate + CO2 + NADPH + H+ (R00267, EC 1.1.1.42). Catalysed by isocitrate dehydrogenase: icd (AWOD_I_1898).
Step 10: Isocitrate <=> cis-Aconitate. Isocitrate <=> cis-Aconitate + H2O (R01900, EC 4.2.1.3). Catalysed by aconitate hydratase 2 / 2-methylisocitrate dehydratase: acnB (AWOD_I_0437).
Step 11: cis-Aconitate <=> Citrate. Citrate <=> cis-Aconitate + H2O (R01325, EC 4.2.1.3). Catalysed by aconitate hydratase 2 / 2-methylisocitrate dehydratase: acnB.
Step 12: Citrate <=> (3S)-Citryl-CoA. Reaction R01322. No gene is listed for this step.
Step 13: (3S)-Citryl-CoA <=> Oxaloacetate + Acetyl-CoA. Reaction R00354. No gene is listed for this step.

Reaction sequence 9 (genes listed for only part of it)
Step 1: Glycine <=> L-Serine. 5,10-Methylenetetrahydrofolate + Glycine + H2O <=> Tetrahydrofolate + L-Serine (R00945, EC 2.1.2.1). Catalysed by glycine hydroxymethyltransferase: glyA (AWOD_I_0664).
Step 2: L-Serine <=> Hydroxypyruvate. L-Serine + Glyoxylate <=> Hydroxypyruvate + Glycine (R00588, EC 2.6.1.45). Catalysed by alanine-glyoxylate transaminase / serine-glyoxylate transaminase / serine-pyruvate transaminase: AWOD_I_2334.
Step 3: Hydroxypyruvate <=> D-Glycerate. Reaction R01388. No gene is listed for this step.
Step 4: D-Glycerate <=> 2-Phospho-D-glycerate. D-Glycerate + ATP <=> 2-Phospho-D-glycerate + ADP (R08572, EC 2.7.1.165). Catalysed by glycerate 2-kinase: glxK (AWOD_I_0438).
Step 5: 2-Phospho-D-glycerate <=> Phosphoenolpyruvate. 2-Phospho-D-glycerate <=> Phosphoenolpyruvate + H2O (R00658, EC 4.2.1.11). Catalysed by enolase 1/2/3: eno (AWOD_I_2155).
Step 6: Phosphoenolpyruvate <=> Oxaloacetate. Reaction R00345 (ppc), as in step 1 of reaction sequence 6.
Step 7: Oxaloacetate <=> (S)-Malate. Reaction R00342 (mdh), as in step 2 of reaction sequence 6.
Step 8: (S)-Malate <=> L-Malyl-CoA. Reaction R01256. No gene is listed for this step.
Step 9: L-Malyl-CoA <=> Glyoxylate. Reaction R00473. No gene is listed for this step.
Step 10: Glyoxylate <=> Glycine. Reaction R00588 (AWOD_I_2334), as in step 2 of reaction sequence 9.

Reaction sequence 10 (genes listed for only part of it)
Step 1: D-Gluconic acid <=> 2-Dehydro-3-deoxy-D-gluconate. Reaction R01538. No gene is listed for this step.
Step 2: 2-Dehydro-3-deoxy-D-gluconate <=> 2-Dehydro-3-deoxy-6-phospho-D-gluconate. ATP + 2-Dehydro-3-deoxy-D-gluconate <=> ADP + 2-Dehydro-3-deoxy-6-phospho-D-gluconate (R01541, EC 2.7.1.45). Catalysed by 2-dehydro-3-deoxygluconokinase: AWOD_II_1153.
Step 3: 2-Dehydro-3-deoxy-6-phospho-D-gluconate <=> D-Glyceraldehyde 3-phosphate + Pyruvate (R05605, EC 4.1.2.14). Catalysed by 2-dehydro-3-deoxyphosphogluconate aldolase / (4S)-4-hydroxy-2-oxoglutarate aldolase: AWOD_II_1154, eda (AWOD_I_0091).
Step 4: D-Glyceraldehyde 3-phosphate <=> 3-Phospho-D-glyceroyl phosphate. Reaction R01061 (gap), as in step 3 of reaction sequence 7.
Step 5: 3-Phospho-D-glyceroyl phosphate <=> 3-Phospho-D-glycerate. Reaction R01512 (pgk), as in step 2 of reaction sequence 7.

Further reactions
  Acetyl-CoA <=> Malonyl-CoA. ATP + Acetyl-CoA + HCO3- <=> ADP + Orthophosphate + Malonyl-CoA (R00742, EC 6.4.1.2). Catalysed by acetyl-CoA carboxylase, biotin carboxylase subunit: accC (AWOD_I_2483); acetyl-CoA carboxylase carboxyl transferase subunit alpha: accA (AWOD_I_2064); acetyl-CoA carboxylase carboxyl transferase subunit beta: accD (AWOD_I_1813); acetyl-CoA carboxylase biotin carboxyl carrier protein: accB (AWOD_I_2482).
  3-Hydroxypropionyl-CoA <=> Propenoyl-CoA. 3-Hydroxypropionyl-CoA <=> Propenoyl-CoA + H2O (R03045, EC 4.2.1.17). Catalysed by 3-hydroxyacyl-CoA dehydrogenase / enoyl-CoA hydratase / 3-hydroxybutyryl-CoA epimerase: fadJ (AWOD_I_1931); 3-hydroxyacyl-CoA dehydrogenase / enoyl-CoA hydratase / 3-hydroxybutyryl-CoA epimerase / enoyl-CoA isomerase: fadB (AWOD_I_0025).
  Propenoyl-CoA <=> Propanoyl-CoA. Propanoyl-CoA + NADP+ <=> Propenoyl-CoA + NADPH + H+ (R00919, EC 1.3.1.-). Catalysed by acrylyl-CoA reductase (NADPH): AWOD_I_0023.
  Crotonoyl-CoA <=> (S)-3-Hydroxybutanoyl-CoA. (S)-3-Hydroxybutanoyl-CoA <=> Crotonoyl-CoA + H2O (R03026, EC 4.2.1.17). Catalysed by 3-hydroxyacyl-CoA dehydrogenase / enoyl-CoA hydratase / 3-hydroxybutyryl-CoA epimerase: fadJ; 3-hydroxyacyl-CoA dehydrogenase / enoyl-CoA hydratase / 3-hydroxybutyryl-CoA epimerase / enoyl-CoA isomerase: fadB.
  (S)-3-Hydroxybutanoyl-CoA <=> Acetoacetyl-CoA. (S)-3-Hydroxybutanoyl-CoA + NAD+ <=> Acetoacetyl-CoA + NADH + H+ (R01975, EC 1.1.1.35). Catalysed by 3-hydroxyacyl-CoA dehydrogenase / enoyl-CoA hydratase / 3-hydroxybutyryl-CoA epimerase: fadJ; 3-hydroxyacyl-CoA dehydrogenase / enoyl-CoA hydratase / 3-hydroxybutyryl-CoA epimerase / enoyl-CoA isomerase: fadB.
  Acetoacetyl-CoA <=> Acetyl-CoA. 2 Acetyl-CoA <=> CoA + Acetoacetyl-CoA (R00238, EC 2.3.1.16). Catalysed by acetyl-CoA acyltransferase: fadA (AWOD_I_0024), fadI (AWOD_I_1932).
  Acetaldehyde <=> Acetyl-CoA. Acetaldehyde + CoA + NAD+ <=> Acetyl-CoA + NADH + H+ (R00228, EC 1.2.1.10). Catalysed by acetaldehyde dehydrogenase / alcohol dehydrogenase: adhE (AWOD_I_0901).
  Oxaloacetate + Acetyl-CoA <=> Citrate. Citrate + CoA <=> Acetyl-CoA + H2O + Oxaloacetate (R00351, EC 2.3.3.1). Catalysed by citrate synthase: gltA (AWOD_I_0785).
  Isocitrate <=> Oxalosuccinate. Isocitrate + NADP+ <=> Oxalosuccinate + NADPH + H+ (R01899, EC 1.1.1.42). Catalysed by isocitrate dehydrogenase: icd.
  Oxalosuccinate <=> 2-Oxoglutarate. Oxalosuccinate <=> 2-Oxoglutarate + CO2 (R00268, EC 1.1.1.42). Catalysed by isocitrate dehydrogenase: icd.
  2-Oxoglutarate <=> L-Glutamate. L-Glutamate + NADP+ + H2O <=> 2-Oxoglutarate + Ammonia + NADPH + H+ (R00248, EC 1.4.1.13). Catalysed by glutamate synthase (NADPH) large chain: gltB (AWOD_I_2204); glutamate synthase (NADPH) small chain: AWOD_I_2205.
  L-Lysine <=> D-Lysine (R00460, EC 5.1.1.10). Catalysed by amino-acid racemase: alr (AWOD_I_0706).
  (R)-2-Hydroxyglutarate <=> 2-Oxoglutarate (R13036, EC 1.1.-.-). Catalysed by (R)-2-hydroxyglutarate dehydrogenase: AWOD_I_1620.
  5-Carboxy-2-pentenoyl-CoA <=> (3S)-3-Hydroxyadipyl-CoA. 5-Carboxy-2-pentenoyl-CoA + H2O <=> (3S)-3-Hydroxyadipyl-CoA (R06942, EC 4.2.1.17). Catalysed by 3-hydroxyacyl-CoA dehydrogenase / enoyl-CoA hydratase / 3-hydroxybutyryl-CoA epimerase: fadJ; 3-hydroxyacyl-CoA dehydrogenase / enoyl-CoA hydratase / 3-hydroxybutyryl-CoA epimerase / enoyl-CoA isomerase: fadB.
  (3S)-3-Hydroxyadipyl-CoA <=> 3-Oxoadipyl-CoA. (3S)-3-Hydroxyadipyl-CoA + NAD+ <=> 3-Oxoadipyl-CoA + NADH + H+ (R06941, EC 1.1.1.35). Catalysed by 3-hydroxyacyl-CoA dehydrogenase / enoyl-CoA hydratase / 3-hydroxybutyryl-CoA epimerase: fadJ; 3-hydroxyacyl-CoA dehydrogenase / enoyl-CoA hydratase / 3-hydroxybutyryl-CoA epimerase / enoyl-CoA isomerase: fadB.
  3-Oxoadipyl-CoA <=> Succinyl-CoA. Succinyl-CoA + Acetyl-CoA <=> CoA + 3-Oxoadipyl-CoA (R00829, EC 2.3.1.16). Catalysed by acetyl-CoA acyltransferase: fadA, fadI.
  Acetate <=> Acetyl-CoA. ATP + Acetate + CoA <=> AMP + Diphosphate + Acetyl-CoA (R00235, EC 6.2.1.1). Catalysed by acetyl-CoA synthetase: acs (AWOD_I_2480).
  Formate + Tetrahydrofolate <=> 10-Formyltetrahydrofolate. Tetrahydrofolate + Formate + ATP <=> ADP + Orthophosphate + 10-Formyltetrahydrofolate (R00943, EC 6.3.4.3). Catalysed by formate--tetrahydrofolate ligase: fhs (AWOD_I_1915).
  10-Formyltetrahydrofolate <=> 5,10-Methenyltetrahydrofolate. 5,10-Methenyltetrahydrofolate + H2O <=> 10-Formyltetrahydrofolate + H+ (R01655, EC 3.5.4.9). Catalysed by methylenetetrahydrofolate dehydrogenase (NADP+) / methenyltetrahydrofolate cyclohydrolase: folD (AWOD_I_1894).
  5,10-Methenyltetrahydrofolate <=> 5,10-Methylenetetrahydrofolate. 5,10-Methylenetetrahydrofolate + NADP+ <=> 5,10-Methenyltetrahydrofolate + NADPH (R01220, EC 1.5.1.5). Catalysed by methylenetetrahydrofolate dehydrogenase (NADP+) / methenyltetrahydrofolate cyclohydrolase: folD.
  5,10-Methylenetetrahydrofolate <=> 5-Methyltetrahydrofolate. 5-Methyltetrahydrofolate + NAD+ <=> 5,10-Methylenetetrahydrofolate + NADH + H+ (R07168, EC 1.5.1.54). Catalysed by methylenetetrahydrofolate reductase (NADH): metF (AWOD_I_0291).
  (2R)-3-Sulfolactate <=> 3-Sulfopyruvate. (2R)-3-Sulfolactate + NAD+ <=> 3-Sulfopyruvate + NADH + H+ (R07136, EC 1.1.1.37). Catalysed by malate dehydrogenase: mdh.
  5-Carboxymethyl-2-hydroxymuconate <=> 5-Carboxy-2-oxohept-3-enedioate (R04379, EC 5.3.3.10). Catalysed by 5-carboxymethyl-2-hydroxymuconate isomerase: hpcD (AWOD_I_2467).
  D-Fructose 6-phosphate <=> D-Fructose 1,6-bisphosphate. ATP + D-Fructose 6-phosphate <=> ADP + D-Fructose 1,6-bisphosphate (R00756, EC 2.7.1.11). Catalysed by 6-phosphofructokinase 1: pfkA (AWOD_I_0260).
  Oxaloacetate <=> Phosphoenolpyruvate. ATP + Oxaloacetate <=> ADP + Phosphoenolpyruvate + CO2 (R00341, EC 4.1.1.49). Catalysed by phosphoenolpyruvate carboxykinase (ATP): pckA (AWOD_I_2561).
  (S)-Malate <=> Pyruvate + CO2. (S)-Malate + NADP+ <=> Pyruvate + CO2 + NADPH + H+ (R00216, EC 1.1.1.40). Catalysed by malate dehydrogenase (oxaloacetate-decarboxylating)(NADP+): maeB (AWOD_I_0328).

The pathway described above: Microbial metabolism in diverse environments - Aliivibrio wodanis
KEGG pathway awd01120
Class: Pathway map
